A KEGG organism pathway
Organism: Chlamydomonas reinhardtii (Eukaryotes > Plants > Green algae > Chlorophyceae)
Projected from a reference pathway through KEGG orthologs, so not all of it need apply to this organism.
Only part of this genome's gene assignments is listed here. (part 2 of 2)

Reaction sequence 13:
(11) Demethylphylloquinol => Phylloquinol. Demethylphylloquinol + S-Adenosyl-L-methionine <=> Phylloquinol + S-Adenosyl-L-homocysteine (R04994, EC 2.1.1.329). Catalysed by demethylphylloquinol methyltransferase: CHLRE_02g084300v5.

Reaction sequence 14 (genes listed for only part of it):
(1) Malonyl-[acyl-carrier protein] => Malonyl-[acp] methyl ester. Reaction R09543.
(2) Malonyl-[acp] methyl ester => 3-Ketoglutaryl-[acp] methyl ester. Malonyl-[acp] methyl ester + Malonyl-[acyl-carrier protein] <=> 3-Ketoglutaryl-[acp] methyl ester + CO2 + Acyl-carrier protein (R10115, EC 2.3.1.179). Catalysed by 3-oxoacyl-[acyl-carrier-protein] synthase II: CHLRE_07g335300v5, CHLRE_10g438050v5, CHLRE_11g467723v5.
(3) 3-Ketoglutaryl-[acp] methyl ester => 3-Hydroxyglutaryl-[acp] methyl ester. 3-Ketoglutaryl-[acp] methyl ester + NADPH + H+ <=> 3-Hydroxyglutaryl-[acp] methyl ester + NADP+ (R10116, EC 1.1.1.100). Catalysed by 3-oxoacyl-[acyl-carrier protein] reductase: CHLRE_03g172000v5, CHLRE_03g213313v5.
(4) 3-Hydroxyglutaryl-[acp] methyl ester => Enoylglutaryl-[acp] methyl ester. 3-Hydroxyglutaryl-[acp] methyl ester <=> Enoylglutaryl-[acp] methyl ester + H2O (R10117, EC 4.2.1.59). Catalysed by 3-hydroxyacyl-[acyl-carrier-protein] dehydratase: CHLRE_03g208050v5.
(5) Enoylglutaryl-[acp] methyl ester => Glutaryl-[acp] methyl ester. Enoylglutaryl-[acp] methyl ester + NADPH + H+ <=> Glutaryl-[acp] methyl ester + NADP+ (R10118, EC 1.3.1.10). Catalysed by enoyl-[acyl-carrier protein] reductase I: CHLRE_06g294950v5.
(6) Glutaryl-[acp] methyl ester => 3-Ketopimeloyl-[acp] methyl ester. Glutaryl-[acp] methyl ester + Malonyl-[acyl-carrier protein] <=> 3-Ketopimeloyl-[acp] methyl ester + CO2 + Acyl-carrier protein (R10119, EC 2.3.1.179). Catalysed by 3-oxoacyl-[acyl-carrier-protein] synthase II: CHLRE_07g335300v5, CHLRE_10g438050v5, CHLRE_11g467723v5.
(7) 3-Ketopimeloyl-[acp] methyl ester => 3-Hydroxypimeloyl-[acp] methyl ester. 3-Ketopimeloyl-[acp] methyl ester + NADPH + H+ <=> 3-Hydroxypimeloyl-[acp] methyl ester + NADP+ (R10120, EC 1.1.1.100). Catalysed by 3-oxoacyl-[acyl-carrier protein] reductase: CHLRE_03g172000v5, CHLRE_03g213313v5.
(8) 3-Hydroxypimeloyl-[acp] methyl ester => Enoylpimeloyl-[acp] methyl ester. 3-Hydroxypimeloyl-[acp] methyl ester <=> Enoylpimeloyl-[acp] methyl ester + H2O (R10121, EC 4.2.1.59). Catalysed by 3-hydroxyacyl-[acyl-carrier-protein] dehydratase: CHLRE_03g208050v5.
(9) Enoylpimeloyl-[acp] methyl ester => Pimeloyl-[acyl-carrier protein] methyl ester. Enoylpimeloyl-[acp] methyl ester + NADPH + H+ <=> Pimeloyl-[acyl-carrier protein] methyl ester + NADP+ (R10122, EC 1.3.1.10). Catalysed by enoyl-[acyl-carrier protein] reductase I: CHLRE_06g294950v5.
(10) Pimeloyl-[acyl-carrier protein] methyl ester => Pimeloyl-[acyl-carrier protein]. Reaction R09725.

Reaction sequence 15 (genes listed for only part of it):
(1) L-Glutamyl-tRNA(Glu) => (S)-4-Amino-5-oxopentanoate. Reaction R04109 (CHLRE_07g342150v5), as in step 2 of reaction sequence 1.
(2) (S)-4-Amino-5-oxopentanoate => 5-Aminolevulinate. Reaction R02272 (CHLRE_03g158000v5), as in step 3 of reaction sequence 1.
(3) 5-Aminolevulinate => Porphobilinogen. Reaction R00036 (CHLRE_02g091050v5), as in step 4 of reaction sequence 1.
(4) Porphobilinogen => Hydroxymethylbilane. Reaction R00084 (CHLRE_02g113850v5, CHLRE_16g663900v5), as in step 5 of reaction sequence 1.
(5) Hydroxymethylbilane => Uroporphyrinogen III. Reaction R03165 (CHLRE_09g409100v5), as in step 6 of reaction sequence 1.
(6) Uroporphyrinogen III => Coproporphyrinogen III. Reaction R03197 (CHLRE_02g076300v5, CHLRE_11g467700v5), as in step 7 of reaction sequence 1.
(7) Coproporphyrinogen III => Coproporphyrin III. Coproporphyrinogen III + 3 Oxygen <=> Coproporphyrin III + 3 Hydrogen peroxide (R04178, EC 1.3.3.15). Catalysed by protoporphyrinogen/coproporphyrinogen III oxidase: CHLRE_09g396300v5.
(8) Coproporphyrin III => Fe-coproporphyrin III. Fe-coproporphyrin III + 2 H+ <=> Coproporphyrin III + Fe2+ (R11329, EC 4.99.1.9). Catalysed by protoporphyrin/coproporphyrin ferrochelatase: CHLRE_07g339750v5.
(9) Fe-coproporphyrin III => Heme. Reaction R11522.

Reaction sequence 16 (genes listed for only part of it):
(1) L-Glutamyl-tRNA(Glu) => (S)-4-Amino-5-oxopentanoate. Reaction R04109 (CHLRE_07g342150v5), as in step 2 of reaction sequence 1.
(2) (S)-4-Amino-5-oxopentanoate => 5-Aminolevulinate. Reaction R02272 (CHLRE_03g158000v5), as in step 3 of reaction sequence 1.
(3) 5-Aminolevulinate => Porphobilinogen. Reaction R00036 (CHLRE_02g091050v5), as in step 4 of reaction sequence 1.
(4) Porphobilinogen => Hydroxymethylbilane. Reaction R00084 (CHLRE_02g113850v5, CHLRE_16g663900v5), as in step 5 of reaction sequence 1.
(5) Hydroxymethylbilane => Uroporphyrinogen III. Reaction R03165 (CHLRE_09g409100v5), as in step 6 of reaction sequence 1.
(6) Uroporphyrinogen III => Precorrin 2. 2 S-Adenosyl-L-methionine + Uroporphyrinogen III <=> 2 S-Adenosyl-L-homocysteine + Precorrin 2 (R03194, EC 2.1.1.107). Catalysed by uroporphyrin-III C-methyltransferase: CHLRE_09g396401v5.
(7) Precorrin 2 => Sirohydrochlorin. Reaction R03947.
(8) Sirohydrochlorin => Siroheme. Siroheme + 2 H+ <=> Fe2+ + Sirohydrochlorin (R02864, EC 4.99.1.4). Catalysed by sirohydrochlorin ferrochelatase: CHLRE_04g214100v5.

Reaction sequence 17 (genes listed for only part of it):
(1) D-Glucose 1-phosphate => UDP-glucose. UTP + D-Glucose 1-phosphate <=> Diphosphate + UDP-glucose (R00289, EC 2.7.7.9). Catalysed by UTP--glucose-1-phosphate uridylyltransferase: CHLRE_04g229700v5.
(2) UDP-glucose => UDP-glucuronate. UDP-glucose + H2O + 2 NAD+ <=> UDP-glucuronate + 2 NADH + 2 H+ (R00286, EC 1.1.1.22). Catalysed by UDPglucose 6-dehydrogenase: CHLRE_06g278185v5, CHLRE_07g357200v5, CHLRE_12g532450v5.
(3) UDP-glucuronate => beta-D-Glucuronoside. UDP-glucuronate + ROH <=> UDP + beta-D-Glucuronoside (R01383, EC 2.4.1.17). Catalysed by glucuronosyltransferase: CHLRE_07g322884v5.
(4) beta-D-Glucuronoside => D-Glucuronate. Reaction R01478.
(5) D-Glucuronate => L-Gulonate. L-Gulonate + NADP+ <=> D-Glucuronate + NADPH + H+ (R01481, EC 1.1.1.2). Catalysed by alcohol dehydrogenase (NADP+): CHLRE_09g394658v5, CHLRE_10g432900v5.
(6) L-Gulonate => L-Gulono-1,4-lactone. Reaction R02933.
(7) L-Gulono-1,4-lactone => Ascorbate. Reaction R03184 then R00647 or R10053.

Reaction sequence 18 (genes listed for only part of it):
(1) IMP => N6-(1,2-Dicarboxyethyl)-AMP. GTP + IMP + L-Aspartate <=> GDP + Orthophosphate + N6-(1,2-Dicarboxyethyl)-AMP (R01135, EC 6.3.4.4). Catalysed by adenylosuccinate synthase: CHLRE_17g734100v5.
(2) N6-(1,2-Dicarboxyethyl)-AMP => AMP. Reaction R01083.
(3) AMP => ADP. ATP + AMP <=> 2 ADP (R00127, EC 2.7.4.3). Catalysed by adenylate kinase: CHLRE_08g377100v5, CHLRE_12g494850v5, CHLRE_12g557600v5; adenylate kinase: CHLRE_02g081550v5.
(4) ADP => ATP. ATP + NDP <=> ADP + Nucleoside triphosphate (R00331, EC 2.7.4.6). Catalysed by nucleoside-diphosphate kinase: CHLRE_07g325734v5, CHLRE_12g558700v5, CHLRE_16g650550v5.

Reaction sequence 19 (genes listed for only part of it):
(1) L-Valine <=> 3-Methyl-2-oxobutanoic acid. L-Valine + 2-Oxoglutarate <=> 3-Methyl-2-oxobutanoic acid + L-Glutamate (R01214, EC 2.6.1.42). Catalysed by branched-chain amino acid aminotransferase: CHLRE_02g081400v5, CHLRE_05g245900v5.
(2) 3-Methyl-2-oxobutanoic acid => 2-Dehydropantoate. 5,10-Methylenetetrahydrofolate + 3-Methyl-2-oxobutanoic acid + H2O <=> Tetrahydrofolate + 2-Dehydropantoate (R01226, EC 2.1.2.11). Catalysed by 3-methyl-2-oxobutanoate hydroxymethyltransferase: CHLRE_12g508550v5.
(3) 2-Dehydropantoate => (R)-Pantoate. Reaction R02472.
(4) New starting compound: L-Aspartate => beta-Alanine. Reaction R00489.
(5) (R)-Pantoate + beta-Alanine => Pantothenate. ATP + (R)-Pantoate + beta-Alanine <=> AMP + Diphosphate + Pantothenate (R02473, EC 6.3.2.1). Catalysed by pantoate--beta-alanine ligase: CHLRE_02g090150v5.

Further reactions:
Aminoimidazole ribotide => 4-Amino-2-methyl-5-(phosphooxymethyl)pyrimidine. Aminoimidazole ribotide + S-Adenosyl-L-methionine <=> 4-Amino-2-methyl-5-(phosphooxymethyl)pyrimidine + 5'-Deoxyadenosine + L-Methionine + Formate + CO (R03472, EC 4.1.99.17). Catalysed by phosphomethylpyrimidine synthase: CHLRE_05g240850v5.
4-Hydroxybenzoate + all-trans-Polyprenyl diphosphate => 4-Hydroxy-3-polyprenylbenzoate. all-trans-Polyprenyl diphosphate + 4-Hydroxybenzoate <=> 4-Hydroxy-3-polyprenylbenzoate + Diphosphate (R05000, EC 2.5.1.39). Catalysed by 4-hydroxybenzoate polyprenyltransferase: CHLRE_06g291800v5.
2-Methoxy-6-all-trans-polyprenyl-1,4-benzoquinol => 5-Methoxy-2-methyl-3-(all-trans-polyprenyl)benzene-1,4-diol. S-Adenosyl-L-methionine + 2-Methoxy-6-all-trans-polyprenyl-1,4-benzoquinol <=> S-Adenosyl-L-homocysteine + 5-Methoxy-2-methyl-3-(all-trans-polyprenyl)benzene-1,4-diol (R09737, EC 2.1.1.201). Catalysed by 2-methoxy-6-polyprenyl-1,4-benzoquinol methylase: CHLRE_05g245450v5.
Cob(II)yrinate a,c diamide => Adenosyl cobyrinate a,c diamide. 2 ATP + 2 Cob(II)yrinate a,c diamide + [Reduced NADPH---hemoprotein reductase] <=> 2 Triphosphate + 2 Adenosyl cobyrinate a,c diamide + [Oxidized NADPH---hemoprotein reductase] (R12184, EC 2.5.1.17). Catalysed by cob(I)alamin adenosyltransferase: CHLRE_01g005850v5.
L-Tryptophan => L-Formylkynurenine. L-Tryptophan + Oxygen <=> L-Formylkynurenine (R00678, EC 1.13.11.52). Catalysed by indoleamine 2,3-dioxygenase: CHLRE_17g710200v5, CHLRE_17g713700v5.
4-Hydroxy-3-polyprenylbenzoate => 3,4-Dihydroxy-5-polyprenylbenzoate. 4-Hydroxy-3-polyprenylbenzoate + 2 Reduced [2Fe-2S] ferredoxin + Oxygen + 2 H+ <=> 3,4-Dihydroxy-5-polyprenylbenzoate + 2 Oxidized [2Fe-2S] ferredoxin + H2O (R08770, EC 1.14.15.45). Catalysed by 4-hydroxy-3-polyprenylbenzoate 5-hydroxylase / 2-methoxy-6-polyprenylphenol 4-hydroxylase: CHLRE_02g112850v5.
3-Methoxy-4-hydroxy-5-polyprenylbenzoate => 2-Polyprenyl-6-methoxyphenol. 3-Methoxy-4-hydroxy-5-polyprenylbenzoate <=> 2-Polyprenyl-6-methoxyphenol + CO2 (R08772, EC 4.1.1.130). Catalysed by 4-hydroxy-3-methoxy-5-polyprenylbenzoate decarboxylase: CHLRE_03g154850v5.
7,8-Dihydroneopterin => 6-(Hydroxymethyl)-7,8-dihydropterin. 7,8-Dihydroneopterin <=> Glycolaldehyde + 6-(Hydroxymethyl)-7,8-dihydropterin (R03504, EC 4.1.2.25). Catalysed by 7,8-dihydroneopterin aldolase/epimerase/oxygenase: CHLRE_02g097450v5.
Dihydropteroate => Dihydrofolate. ATP + Dihydropteroate + L-Glutamate <=> ADP + Orthophosphate + Dihydrofolate (R02237, EC 6.3.2.12). Catalysed by dihydrofolate synthase: CHLRE_03g176800v5.
Dihydrofolate <=> Tetrahydrofolate. Tetrahydrofolate + NAD+ <=> Dihydrofolate + NADH + H+ (R00936, EC 1.5.1.3). Catalysed by dihydrofolate reductase / thymidylate synthase: CHLRE_17g715900v5.
Dihydrofolate <=> Tetrahydrofolate. Tetrahydrofolate + NADP+ <=> Dihydrofolate + NADPH + H+ (R00939, EC 1.5.1.3). Catalysed by dihydrofolate reductase / thymidylate synthase: CHLRE_17g715900v5.
2-Oxo-3-hydroxy-4-phosphobutanoate <=> O-Phospho-4-hydroxy-L-threonine. O-Phospho-4-hydroxy-L-threonine + 2-Oxoglutarate <=> 2-Oxo-3-hydroxy-4-phosphobutanoate + L-Glutamate (R05085, EC 2.6.1.52). Catalysed by phosphoserine aminotransferase: CHLRE_07g331550v5.
Pyridoxine phosphate => Pyridoxal phosphate. Pyridoxine phosphate + Oxygen <=> Hydrogen peroxide + Pyridoxal phosphate (R00278, EC 1.4.3.5). Catalysed by pyridoxamine 5'-phosphate oxidase: CHLRE_02g095100v5.
(R)-4'-Phosphopantothenoyl-L-cysteine => Pantetheine 4'-phosphate. (R)-4'-Phosphopantothenoyl-L-cysteine <=> Pantetheine 4'-phosphate + CO2 (R03269, EC 4.1.1.36). Catalysed by phosphopantothenoylcysteine decarboxylase: CHLRE_10g423450v5.
Glycine + NAD+ => ADP-5-ethyl-4-methylthiazole-2-carboxylate. NAD+ + Glycine + [Protein]-L-cysteine <=> ADP-5-ethyl-4-methylthiazole-2-carboxylate + Nicotinamide + [Protein]-dehydroalanine + 3 H2O (R10685, EC 2.4.2.60). Catalysed by cysteine-dependent adenosine diphosphate thiazole synthase: CHLRE_04g214150v5.
Thiamine => Thiamin diphosphate. ATP + Thiamine <=> AMP + Thiamin diphosphate (R00619, EC 2.7.6.2). Catalysed by thiamine pyrophosphokinase: CHLRE_01g040050v5.
L-Glutamine => Carbamoyl phosphate. 2 ATP + L-Glutamine + HCO3- + H2O <=> 2 ADP + Orthophosphate + L-Glutamate + Carbamoyl phosphate (R00575, EC 6.3.5.5). Catalysed by carbamoyl-phosphate synthase large subunit: CHLRE_08g358580v5; carbamoyl-phosphate synthase small subunit: CHLRE_06g308500v5.
Carbamoyl phosphate => N-Carbamoyl-L-aspartate. Carbamoyl phosphate + L-Aspartate <=> Orthophosphate + N-Carbamoyl-L-aspartate (R01397, EC 2.1.3.2). Catalysed by aspartate carbamoyltransferase catalytic subunit: CHLRE_02g079700v5.
N-Carbamoyl-L-aspartate => (S)-Dihydroorotate. (S)-Dihydroorotate + H2O <=> N-Carbamoyl-L-aspartate (R01993, EC 3.5.2.3). Catalysed by dihydroorotase: CHLRE_11g467550v5.
(S)-Dihydroorotate => Orotate. (S)-Dihydroorotate + Quinone <=> Orotate + Hydroquinone (R01868, EC 1.3.5.2). Catalysed by dihydroorotate dehydrogenase: CHLRE_03g199423v5.
Orotate + 5-Phospho-alpha-D-ribose 1-diphosphate => Orotidine 5'-phosphate. Orotidine 5'-phosphate + Diphosphate <=> Orotate + 5-Phospho-alpha-D-ribose 1-diphosphate (R01870, EC 2.4.2.10). Catalysed by uridine monophosphate synthetase: CHLRE_01g048950v5.
Orotidine 5'-phosphate => UMP. Orotidine 5'-phosphate <=> UMP + CO2 (R00965, EC 4.1.1.23). Catalysed by uridine monophosphate synthetase: CHLRE_01g048950v5.
D-4'-Phosphopantothenate => (R)-4'-Phosphopantothenoyl-L-cysteine. ATP + D-4'-Phosphopantothenate + L-Cysteine <=> AMP + Diphosphate + (R)-4'-Phosphopantothenoyl-L-cysteine (R04230, EC 6.3.2.51). Catalysed by phosphopantothenate---cysteine ligase (ATP): CHLRE_01g048050v5.
Dephospho-CoA => CoA. ATP + Dephospho-CoA <=> ADP + CoA (R00130, EC 2.7.1.24). Catalysed by dephospho-CoA kinase: CHLRE_10g436150v5.
3-Aminopropanal => beta-Alanine. 3-Aminopropanal + NAD+ + H2O <=> beta-Alanine + NADH + H+ (R00904, EC 1.2.1.3). Catalysed by aldehyde dehydrogenase (NAD+): CHLRE_01g033350v5, CHLRE_12g500150v5.
8-Amino-7-(carboxyamino)nonanoate => Dethiobiotin. 8-Amino-7-(carboxyamino)nonanoate + ATP <=> Dethiobiotin + ADP + Orthophosphate (R12934, EC 6.3.3.3). Catalysed by bifunctional dethiobiotin synthetase / spermidine---8-amino-7-oxononanoate transaminase: CHLRE_06g277200v5.
D-Ribose 5-phosphate + D-Glyceraldehyde 3-phosphate + L-Glutamine => Pyridoxal phosphate. D-Ribose 5-phosphate + D-Glyceraldehyde 3-phosphate + L-Glutamine <=> Pyridoxal phosphate + L-Glutamate + 3 H2O + Orthophosphate (R10089, EC 4.3.3.6). Catalysed by pyridoxal 5'-phosphate synthase pdxS subunit: CHLRE_15g643550v5; pyridoxal 5'-phosphate synthase pdxT subunit: CHLRE_03g167051v5.
7,8-Dihydroneopterin 3'-triphosphate => 7,8-Dihydroneopterin. 7,8-Dihydroneopterin 3'-triphosphate + 3 H2O <=> 7,8-Dihydroneopterin + 3 Orthophosphate (R04620, EC 3.1.3.1). Catalysed by alkaline phosphatase D: CHLRE_05g239850v5, CHLRE_07g321350v5.
Chorismate => 4-Amino-4-deoxychorismate. Chorismate + L-Glutamine <=> 4-Amino-4-deoxychorismate + L-Glutamate (R01716, EC 2.6.1.85). Catalysed by para-aminobenzoate synthetase: CHLRE_03g181400v5.
4-Amino-4-deoxychorismate => 4-Aminobenzoate. 4-Amino-4-deoxychorismate <=> 4-Aminobenzoate + Pyruvate (R05553, EC 4.1.3.38). Catalysed by 4-amino-4-deoxychorismate lyase: CHLRE_13g576400v5.
Phylloquinone => Phylloquinol. Phylloquinone + NADH + H+ <=> Phylloquinol + NAD+ (R03816, EC 1.6.5.2). Catalysed by NAD(P)H dehydrogenase (quinone): CHLRE_10g455950v5, CHLRE_10g456000v5, CHLRE_10g456050v5, CHLRE_10g456100v5.
Heme => Heme O. Heme + H2O + trans,trans-Farnesyl diphosphate <=> Heme O + Diphosphate (R07411, EC 2.5.1.141). Catalysed by heme o synthase: CHLRE_12g516350v5.
Heme O => Heme A. Heme O + H2O + 2 Acceptor <=> Heme A + 2 Reduced acceptor (R07412, EC 1.17.99.9). Catalysed by heme a synthase: CHLRE_02g082700v5.
Menaquinone => Menaquinol. Menaquinone + H+ + NADH <=> Menaquinol + NAD+ (R02964, EC 1.6.5.2). Catalysed by NAD(P)H dehydrogenase (quinone): CHLRE_10g455950v5, CHLRE_10g456000v5, CHLRE_10g456050v5, CHLRE_10g456100v5.
NAD+ => NADP+. ATP + NAD+ <=> ADP + NADP+ (R00104, EC 2.7.1.23). Catalysed by NAD+ kinase: CHLRE_07g322950v5, CHLRE_10g431650v5.
6-Hydroxymethyl-7,8-dihydropterin diphosphate => N-[(7,8-Dihydropterin-6-yl)methyl]-4-(beta-D-ribofuranosyl)aniline 5'-phosphate. 6-Hydroxymethyl-7,8-dihydropterin diphosphate + 4-(beta-D-Ribofuranosyl)aniline 5'-phosphate <=> N-[(7,8-Dihydropterin-6-yl)methyl]-4-(beta-D-ribofuranosyl)aniline 5'-phosphate + Diphosphate (R10339, EC 2.5.1.105). Catalysed by 7,8-dihydropterin-6-yl-methyl-4-(beta-D-ribofuranosyl)aminobenzene 5'-phosphate synthase: CHLRE_13g575750v5.
Dihydrofolate <=> Folate. Dihydrofolate + NAD+ <=> Folate + NADH + H+ (R02235, EC 1.5.1.3). Catalysed by dihydrofolate reductase / thymidylate synthase: CHLRE_17g715900v5.
Folate => Tetrahydrofolate. Tetrahydrofolate + 2 NAD+ <=> Folate + 2 NADH + 2 H+ (R00937, EC 1.5.1.3). Catalysed by dihydrofolate reductase / thymidylate synthase: CHLRE_17g715900v5.
Folate => Tetrahydrofolate. Tetrahydrofolate + 2 NADP+ <=> Folate + 2 NADPH + 2 H+ (R00940, EC 1.5.1.3). Catalysed by dihydrofolate reductase / thymidylate synthase: CHLRE_17g715900v5.
Dihydrofolate <=> Folate. Dihydrofolate + NADP+ <=> Folate + NADPH + H+ (R02236, EC 1.5.1.3). Catalysed by dihydrofolate reductase / thymidylate synthase: CHLRE_17g715900v5.
UDP-glucuronate <=> UDP-D-galacturonate (R01385, EC 5.1.3.6). Catalysed by UDP-glucuronate 4-epimerase: CHLRE_06g278143v5.
5-(2-Hydroxyethyl)-4-methylthiazole => 4-Methyl-5-(2-phosphooxyethyl)thiazole. ATP + 5-(2-Hydroxyethyl)-4-methylthiazole <=> ADP + 4-Methyl-5-(2-phosphooxyethyl)thiazole (R04448, EC 2.7.1.50). Catalysed by hydroxyethylthiazole kinase: CHLRE_06g255350v5.
Enzyme N6-(dihydrolipoyl)lysine <=> Enzyme N6-(lipoyl)lysine. Enzyme N6-(dihydrolipoyl)lysine + NAD+ <=> Enzyme N6-(lipoyl)lysine + NADH + H+ (R07618, EC 1.8.1.4). Catalysed by dihydrolipoyl dehydrogenase: CHLRE_01g016514v5, CHLRE_18g749847v5.
Pyridoxal <=> Pyridoxal phosphate. ATP + Pyridoxal <=> ADP + Pyridoxal phosphate (R00174, EC 2.7.1.35). Catalysed by pyridoxine kinase: CHLRE_03g173800v5.
L-Methionine => S-Adenosyl-L-methionine. Orthophosphate + Diphosphate + S-Adenosyl-L-methionine <=> ATP + L-Methionine + H2O (R00177, EC 2.5.1.6). Catalysed by S-adenosylmethionine synthetase: CHLRE_06g250200v5.
Cob(I)alamin => Cobamide coenzyme. ATP + Cob(I)alamin <=> Triphosphate + Cobamide coenzyme (R01492, EC 2.5.1.17). Catalysed by cob(I)alamin adenosyltransferase: CHLRE_01g005850v5.
Pyridoxine <=> Pyridoxine phosphate. ATP + Pyridoxine <=> ADP + Pyridoxine phosphate (R01909, EC 2.7.1.35). Catalysed by pyridoxine kinase: CHLRE_03g173800v5.
3-(4-Hydroxyphenyl)pyruvate => Homogentisate. 3-(4-Hydroxyphenyl)pyruvate + Oxygen <=> Homogentisate + CO2 (R02521, EC 1.13.11.27). Catalysed by 4-hydroxyphenylpyruvate dioxygenase: CHLRE_09g398993v5, CHLRE_09g399030v5.
L-Cysteine => [Enzyme]-S-sulfanylcysteine. [Enzyme]-cysteine + L-Cysteine <=> [Enzyme]-S-sulfanylcysteine + L-Alanine (R07460, EC 2.8.1.7). Catalysed by cysteine desulfurase: CHLRE_02g146250v5, CHLRE_07g322000v5.
Retinol <=> Retinal. Retinol + NADP+ <=> Retinal + NADPH + H+ (R08379, EC 1.1.1.300). Catalysed by retinol dehydrogenase 12: CHLRE_09g398252v5.
THF-polyglutamate => Tetrahydrofolate. THF-polyglutamate + (n-1) H2O <=> Tetrahydrofolate + (n-1) L-Glutamate (R04242, EC 3.4.19.9). Catalysed by gamma-glutamyl hydrolase: CHLRE_06g275050v5, CHLRE_07g315050v5.

The pathway described above: Biosynthesis of cofactors - Chlamydomonas reinhardtii
KEGG pathway cre01240

Modules complete in this genome:
Tocopherol/tocotorienol biosynthesis, homogentisate + phytyl/geranylgeranyl-PP => tocopherol/tocotorienol (M00112)
Riboflavin biosynthesis, plants and bacteria, GTP => riboflavin/FMN/FAD (M00125)
Pyrimidine ribonucleotide biosynthesis, UMP => UDP/UTP,CDP/CTP (M00052)
C1-unit interconversion, prokaryotes (M00140)
Ascorbate biosynthesis, plants, fructose-6P => ascorbate (M00114)
NAD biosynthesis, aspartate => quinolinate => NAD (M00115)
Glutathione biosynthesis, glutamate => glutathione (M00118)
Heme biosynthesis, plants and bacteria, glutamate => heme (M00121)
Biotin biosynthesis, pimeloyl-ACP/CoA => biotin (M00123)
Lipoic acid biosynthesis, plants and bacteria, octanoyl-ACP => dihydrolipoyl-E2/H (M00881)
Lipoic acid biosynthesis, eukaryotes, octanoyl-ACP => dihydrolipoyl-H (M00882)
Molybdenum cofactor biosynthesis, GTP => molybdenum cofactor (M00880)
Plastoquinone biosynthesis, homogentisate + solanesyl-PP => plastoquinol (M00933)
Pyridoxal phosphate biosynthesis, R5P + glyceraldehyde-3P + glutamine => pyridoxal-P (M00916)
